10-cis-heptadecenoyl-CoA degradation (yeast) in an organism or community that the file does not name
Subsystem of C_symbiosum (DriesClose/Validation-PaRMMoSaHN), a genome-scale metabolic model of an organism or community that the file does not name. It holds 19 reactions and 3 genes.

reaction | equation | compartment | EC | gene rule | PMID
rxn00598_c0: Succinyl-CoA:acetyl-CoA C-acyltransferase | CoA + 3-Oxoadipyl-CoA -> Acetyl-CoA + Succinyl-CoA | cytosol | 2.3.1.9, 2.3.1.16 | NOEMGP_10645 or NOEMGP_14215 or NOEMGP_15040 | -
rxn00676_c0: acetyl-CoA:propanoyl-CoA 2-C-acetyltransferase | Acetyl-CoA + Propionyl-CoA <-> CoA + 2-Methylacetoacetyl-CoA | cytosol | 2.3.1.9, 2.3.1.16 | NOEMGP_10645 or NOEMGP_14215 or NOEMGP_15040 | -
rxn00874_c0: butanoyl-CoA:acetyl-CoA C-butanoyltransferase | Acetyl-CoA + Butyryl-CoA <-> CoA + 3-Oxohexanoyl-CoA | cytosol | 2.3.1.9, 2.3.1.16 | NOEMGP_10645 or NOEMGP_14215 or NOEMGP_15040 | -
rxn02680_c0: Octanoyl-CoA:acetyl-CoA C-acyltransferase | Acetyl-CoA + Octanoyl-CoA <-> CoA + 3-Oxodecanoyl-CoA | cytosol | 2.3.1.9, 2.3.1.16 | NOEMGP_10645 or NOEMGP_14215 or NOEMGP_15040 | -
rxn02804_c0: myristoyl-CoA:acetylCoA C-myristoyltransferase | Acetyl-CoA + Myristoyl-CoA <-> CoA + 3-Oxopalmitoyl-CoA | cytosol | 2.3.1.9, 2.3.1.16 | NOEMGP_10645 or NOEMGP_14215 or NOEMGP_15040 | -
rxn03243_c0: Decanoyl-CoA:acetyl-CoA C-acyltransferase | Acetyl-CoA + Decanoyl-CoA <-> CoA + 3-Oxododecanoyl-CoA | cytosol | 2.3.1.9, 2.3.1.16 | NOEMGP_10645 or NOEMGP_14215 or NOEMGP_15040 | -
rxn03248_c0: Hexanoyl-CoA:acetyl-CoA C-acyltransferase | Acetyl-CoA + Hexanoyl-CoA <-> CoA + 3-Oxooctanoyl-CoA | cytosol | 2.3.1.9, 2.3.1.16 | NOEMGP_10645 or NOEMGP_14215 or NOEMGP_15040 | -
rxn03796_c0: rxn03796 | CoA + Benzoyl acetyl-CoA <-> H+ + Acetyl-CoA + Benzoyl-CoA | cytosol | 2.3.1.9, 2.3.1.16 | NOEMGP_10645 or NOEMGP_14215 or NOEMGP_15040 | -
rxn05831_c0: Acyl-CoA:acetyl-CoA C-acyltransferase | Acetyl-CoA + Acyl-CoA <-> CoA + 3-Oxoacyl-CoA | cytosol | 2.3.1.9, 2.3.1.16 | NOEMGP_10645 or NOEMGP_14215 or NOEMGP_15040 | -
rxn06510_c0: Lauroyl-CoA:acetyl-CoA C-acyltransferase | Acetyl-CoA + Lauroyl-CoA <-> CoA + 3-Oxotetradecanoyl-CoA | cytosol | 2.3.1.9, 2.3.1.16 | NOEMGP_10645 or NOEMGP_14215 or NOEMGP_15040 | -
rxn07681_c0: rxn07681 | Acetyl-CoA + OPC6-CoA <-> CoA + 3-Oxo-OPC8-CoA | cytosol | 2.3.1.9, 2.3.1.16 | NOEMGP_10645 or NOEMGP_14215 or NOEMGP_15040 | -
rxn07685_c0: rxn07685 | Acetyl-CoA + OPC4-CoA <-> CoA + 3-Oxo-OPC6-CoA | cytosol | 2.3.1.9, 2.3.1.16 | NOEMGP_10645 or NOEMGP_14215 or NOEMGP_15040 | -
rxn07689_c0: rxn07689 | Acetyl-CoA + (+)-7-Isojasmonic acid CoA <-> CoA + 3-Oxo-OPC4-CoA | cytosol | 2.3.1.9, 2.3.1.16 | NOEMGP_10645 or NOEMGP_14215 or NOEMGP_15040 | -
rxn07727_c0: rxn07727 | Acetyl-CoA + (4Z,7Z,10Z,13Z,16Z,19Z)-Docosahexaenoyl-CoA <-> CoA + (6Z,9Z,12Z,15Z,18Z,21Z)-3-Oxotetracosahexa-6,9,12,15,18,21-enoyl-CoA | cytosol | 2.3.1.9, 2.3.1.16 | NOEMGP_10645 or NOEMGP_14215 or NOEMGP_15040 | -
rxn07743_c0: rxn07743 | Acetyl-CoA + (4Z,7Z,10Z,13Z,16Z)-Docosapentaenoyl-CoA <-> CoA + (6Z,9Z,12Z,15Z,18Z)-3-Oxotetracosapenta-6,9,12,15,18-enoyl-CoA | cytosol | 2.3.1.9, 2.3.1.16 | NOEMGP_10645 or NOEMGP_14215 or NOEMGP_15040 | -
rxn07880_c0: 7-methyl-3-oxo-6-octenoyl-CoA:acetyl-CoA C-acyltransferase | CoA + 7-Methyl-3-oxo-6-octenoyl-CoA <-> Acetyl-CoA + 5-Methylhex-4-enoyl-CoA | cytosol | 2.3.1.9, 2.3.1.16 | NOEMGP_10645 or NOEMGP_14215 or NOEMGP_15040 | -
rxn07884_c0: 3-methylcrotonyl-CoA:acetyl-CoA C-acyltransferase | CoA + 5-Methyl-3-oxo-4-hexenoyl-CoA <-> H+ + Acetyl-CoA + Dimethylacryloyl-CoA | cytosol | 2.3.1.9, 2.3.1.16 | NOEMGP_10645 or NOEMGP_14215 or NOEMGP_15040 | -
rxn03288_c0: acetyl-CoA C-acyltransferase, putative / 3-ketoacyl-CoA thiolase, putative | CoA + 3alpha,7alpha-Dihydroxy-5beta-24-oxocholestanoyl-CoA -> Propionyl-CoA + Chenodeoxyglycocholoyl-CoA | cytosol | 2.3.1.9, 2.3.1.16 | NOEMGP_10645 or NOEMGP_14215 or NOEMGP_15040 | -
rxn08767_c0: 3-ketoacyl-CoA thiolase | CoA + 3-Oxostearoyl-CoA -> H+ + Acetyl-CoA + Palmitoyl-CoA | cytosol | 2.3.1.9, 2.3.1.16 | NOEMGP_10645 or NOEMGP_14215 or NOEMGP_15040 | -

Genes: NOEMGP_10645, NOEMGP_14215, NOEMGP_15040